Cysteine and methionine metabolism - Labrenzia sp. CP4
KEGG pathway lap00270
Organism: Labrenzia sp. CP4 (Prokaryotes > Bacteria > Alphaproteobacteria > Labrenzia)
The steps and any description are KEGG's general ones. This genome's genes are matched to them by orthology.
Only part of this genome's gene assignments is listed here.
Class: Metabolism > Amino acid metabolism

Methionine biosynthesis, aspartate => homoserine => methionine (module M00017, complete in this genome):
1. L-Aspartate => 4-Phospho-L-aspartate. ATP + L-Aspartate <=> ADP + 4-Phospho-L-aspartate (R00480, EC 2.7.2.4). Catalysed by aspartate kinase: ACP90_03465.
2. 4-Phospho-L-aspartate => L-Aspartate 4-semialdehyde. L-Aspartate 4-semialdehyde + Orthophosphate + NADP+ <=> 4-Phospho-L-aspartate + NADPH + H+ (R02291, EC 1.2.1.11). Catalysed by aspartate-semialdehyde dehydrogenase: ACP90_02910.
3. L-Aspartate 4-semialdehyde <=> L-Homoserine. L-Homoserine + NAD+ <=> L-Aspartate 4-semialdehyde + NADH + H+ (R01773, EC 1.1.1.3). Catalysed by homoserine dehydrogenase: ACP90_16030. Alternatively: L-Homoserine + NADP+ <=> L-Aspartate 4-semialdehyde + NADPH + H+ (R01775, EC 1.1.1.3). Catalysed by homoserine dehydrogenase: ACP90_16030.
4. L-Homoserine <=> O-Succinyl-L-homoserine. Succinyl-CoA + L-Homoserine <=> CoA + O-Succinyl-L-homoserine (R01777, EC 2.3.1.46). Catalysed by homoserine O-acetyltransferase/O-succinyltransferase: metX (ACP90_01450).
5. O-Succinyl-L-homoserine => L-Cystathionine. O-Succinyl-L-homoserine + L-Cysteine <=> L-Cystathionine + Succinate (R03260, EC 2.5.1.48). Catalysed by cystathionine gamma-synthase: ACP90_16370.
6. From the product of step 3: L-Homoserine => O-Phospho-L-homoserine. Reaction R01771.
7. O-Phospho-L-homoserine => L-Cystathionine. Reaction R13363.
8. L-Cystathionine => L-Homocysteine. L-Cystathionine + H2O <=> L-Homocysteine + Ammonia + Pyruvate (R01286, EC 4.4.1.13). Catalysed by cysteine-S-conjugate beta-lyase: ACP90_15595.
9. L-Homocysteine => L-Methionine. 5-Methyltetrahydrofolate + L-Homocysteine <=> Tetrahydrofolate + L-Methionine (R00946, EC 2.1.1.13). Catalysed by 5-methyltetrahydrofolate--homocysteine methyltransferase: ACP90_11360, ACP90_16135, ACP90_17755.

Cysteine biosynthesis, serine => cysteine (module M00021, complete in this genome):
1. L-Serine <=> O-Acetyl-L-serine. L-Serine + Acetyl-CoA <=> O-Acetyl-L-serine + CoA (R00586, EC 2.3.1.30). Catalysed by serine O-acetyltransferase: ACP90_12170.
2. O-Acetyl-L-serine + Hydrogen sulfide => L-Cysteine. O-Acetyl-L-serine + Hydrogen sulfide <=> L-Cysteine + Acetate (R00897, EC 2.5.1.47). Catalysed by cysteine synthase: ACP90_00320, ACP90_10540, ACP90_15515.

Methionine degradation (module M00035, partly present):
1. L-Methionine => S-Adenosyl-L-methionine. Orthophosphate + Diphosphate + S-Adenosyl-L-methionine <=> ATP + L-Methionine + H2O (R00177, EC 2.5.1.6). Catalysed by S-adenosylmethionine synthetase: ACP90_08115, ACP90_26145.
2. S-Adenosyl-L-methionine => S-Adenosyl-L-homocysteine. S-Adenosyl-L-methionine + DNA cytosine <=> S-Adenosyl-L-homocysteine + 5-Methylcytosine in DNA (R04858, EC 2.1.1.37). Catalysed by DNA (cytosine-5)-methyltransferase 1: ACP90_07845.
3. S-Adenosyl-L-homocysteine => L-Homocysteine. S-Adenosyl-L-homocysteine + H2O <=> Adenosine + L-Homocysteine (R00192, EC 3.13.2.1). Catalysed by adenosylhomocysteinase: ACP90_25450, ACP90_25720.
4. L-Serine + L-Homocysteine => L-Cystathionine. Reaction R01290.

Further reactions:
  5-Methylthio-D-ribose => S-Methyl-5-thio-D-ribose 1-phosphate. ATP + 5-Methylthio-D-ribose <=> ADP + S-Methyl-5-thio-D-ribose 1-phosphate (R04143, EC 2.7.1.100). Catalysed by 5-methylthioribose kinase: ACP90_02815.
  5'-Methylthioadenosine => S-Methyl-5-thio-D-ribose 1-phosphate. 5'-Methylthioadenosine + Orthophosphate <=> Adenine + S-Methyl-5-thio-D-ribose 1-phosphate (R01402, EC 2.4.2.28). Catalysed by 5'-methylthioadenosine phosphorylase: ACP90_07245; purine-nucleoside/S-methyl-5'-thioadenosine phosphorylase / adenosine deaminase: ACP90_07405.
  S-Methyl-5-thio-D-ribose 1-phosphate <=> S-Methyl-5-thio-D-ribulose 1-phosphate (R04420, EC 5.3.1.23). Catalysed by methylthioribose-1-phosphate isomerase: ACP90_02810, ACP90_07110.
  L-Methionine => Methanethiol. L-Methionine + H2O <=> Methanethiol + Ammonia + 2-Oxobutanoate (R00654, EC 4.4.1.11). Catalysed by methionine-gamma-lyase: ACP90_18765.
  Methanethiol => L-Methionine. O-Acetyl-L-homoserine + Methanethiol <=> L-Methionine + Acetate (R00651, EC 2.5.1.49). Catalysed by O-acetylhomoserine (thiol)-lyase: ACP90_17795.
  L-Homoserine => O-Acetyl-L-homoserine. Acetyl-CoA + L-Homoserine <=> CoA + O-Acetyl-L-homoserine (R01776, EC 2.3.1.31). Catalysed by homoserine O-acetyltransferase/O-succinyltransferase: metX.
  O-Acetyl-L-homoserine => L-Homocysteine. O-Acetyl-L-homoserine + Hydrogen sulfide <=> L-Homocysteine + Acetate (R01287, EC 2.5.1.49). Catalysed by O-acetylhomoserine (thiol)-lyase: ACP90_17795.
  O-Acetyl-L-homoserine => L-Homocysteine. O-Acetyl-L-homoserine + Thiosulfate + Thioredoxin + H+ <=> L-Homocysteine + Sulfite + Thioredoxin disulfide + Acetate (R02026). Catalysed by cystathionine gamma-synthase: ACP90_16370; O-acetylhomoserine (thiol)-lyase: ACP90_17795.
  O-Acetyl-L-homoserine => L-Cystathionine. O-Acetyl-L-homoserine + L-Cysteine <=> L-Cystathionine + Acetate (R03217, EC 2.5.1.48). Catalysed by cystathionine gamma-synthase: ACP90_16370.
  O-Succinyl-L-homoserine => 2-Oxobutanoate. O-Succinyl-L-homoserine + H2O <=> 2-Oxobutanoate + Succinate + Ammonia (R00999, EC 2.5.1.48). Catalysed by cystathionine gamma-synthase: ACP90_16370.
  2-Oxobutanoate <=> (S)-2-Aminobutanoate. (S)-2-Aminobutanoate + 2-Oxoglutarate <=> 2-Oxobutanoate + L-Glutamate (R10991, EC 2.6.1.42). Catalysed by branched-chain amino acid aminotransferase: ACP90_07470, ACP90_11715.
  (S)-2-Aminobutanoate => gamma-L-Glutamyl-L-2-aminobutyrate. ATP + L-Glutamate + (S)-2-Aminobutanoate <=> ADP + Orthophosphate + gamma-L-Glutamyl-L-2-aminobutyrate (R10993, EC 6.3.2.2). Catalysed by glutamate---cysteine ligase: ACP90_23445.
  O-Succinyl-L-homoserine => L-Homocysteine. O-Succinyl-L-homoserine + Hydrogen sulfide <=> L-Homocysteine + Succinate (R01288, EC 2.5.1.48). Catalysed by cystathionine gamma-synthase: ACP90_16370.
  L-Cysteine <=> Pyruvate. L-Cysteine + H2O <=> Hydrogen sulfide + Pyruvate + Ammonia (R00782, EC 4.4.1.13). Catalysed by cysteine-S-conjugate beta-lyase: ACP90_15595.
  3-Sulfino-L-alanine => 3-Sulfinylpyruvate. 3-Sulfino-L-alanine + 2-Oxoglutarate <=> 3-Sulfinylpyruvate + L-Glutamate (R02619, EC 2.6.1.1). Catalysed by aspartate aminotransferase: ACP90_07950.
  Mercaptopyruvate => Pyruvate. Mercaptopyruvate + Thioredoxin <=> Hydrogen sulfide + Pyruvate + Thioredoxin disulfide (R03105, EC 2.8.1.2). Catalysed by thiosulfate/3-mercaptopyruvate sulfurtransferase: ACP90_02640, sseA (ACP90_15550).
  L-Cysteine <=> Mercaptopyruvate. L-Cysteine + 2-Oxoglutarate <=> Mercaptopyruvate + Glutamate (R00896, EC 2.6.1.1). Catalysed by aspartate aminotransferase: ACP90_07950.
  L-Cysteate <=> 3-Sulfopyruvate. L-Cysteate + 2-Oxoglutarate <=> 3-Sulfopyruvate + L-Glutamate (R02433, EC 2.6.1.1). Catalysed by aspartate aminotransferase: ACP90_07950.
  L-Cystine => Thiocysteine. L-Cystine + H2O <=> Pyruvate + Ammonia + Thiocysteine (R02408, EC 4.4.1.13). Catalysed by cysteine-S-conjugate beta-lyase: ACP90_15595.
  L-Serine => Dehydroalanine. L-Serine <=> Dehydroalanine + H2O (R00590, EC 4.3.1.17). Catalysed by L-serine dehydratase: ACP90_24005.
  O-Phospho-L-serine <=> 3-Phosphonooxypyruvate. O-Phospho-L-serine + 2-Oxoglutarate <=> 3-Phosphonooxypyruvate + L-Glutamate (R04173, EC 2.6.1.52). Catalysed by phosphoserine aminotransferase: ACP90_04915.
  3-Phosphonooxypyruvate <=> 3-Phospho-D-glycerate. 3-Phospho-D-glycerate + NAD+ <=> 3-Phosphonooxypyruvate + NADH + H+ (R01513, EC 1.1.1.95). Catalysed by D-3-phosphoglycerate dehydrogenase / 2-oxoglutarate reductase: ACP90_04920, ACP90_09755, ACP90_21235.
  O-Phospho-L-serine => L-Cysteine. O-Phospho-L-serine + Hydrogen sulfide <=> L-Cysteine + Orthophosphate (R07274, EC 2.5.1.47). Catalysed by cysteine synthase: ACP90_00320, ACP90_10540, ACP90_15515.
  1-Aminocyclopropane-1-carboxylate => 2-Oxobutanoate. 1-Aminocyclopropane-1-carboxylate + H2O <=> 2-Oxobutanoate + Ammonia (R00997, EC 3.5.99.7). Catalysed by 1-aminocyclopropane-1-carboxylate deaminase: ACP90_09700.
  (2R)-3-Sulfolactate <=> 3-Sulfopyruvate. (2R)-3-Sulfolactate + NAD+ <=> 3-Sulfopyruvate + NADH + H+ (R07136, EC 1.1.1.37). Catalysed by malate dehydrogenase: ACP90_25650.

Modules complete in this genome:
  Cysteine biosynthesis, serine => cysteine (M00021)
  Methionine biosynthesis, aspartate => homoserine => methionine (M00017)
